One subsystem of AGORA2 Pseudomonas fluorescens Q2 87, a genome-scale metabolic model of Pseudomonas fluorescens Q2 87, version 2.01: 15 reactions and 34 genes.
Reactions are grouped by the subsystem they have in other AGORA2 strains.

1. L-Arogenate hydro-lyase, EC 4.2.1.51
   L-Arogenate + H+ → CO2 + H2O + L-phenylalanine  (cytoplasm)
   Genes: 1038922.3.2524_14.peg
   MetaNetX MNXR8552

2. L-Phenylalanine,tetrahydrobiopterin:oxygen oxidoreductase, EC 1.14.16.1
   O2 + L-phenylalanine + 5,6,7,8-tetrahydrobiopterin → 6,7-dihydrobiopterin + H2O + L-tyrosine  (cytoplasm)
   Genes: PFLQ2_RS08395
   MetaNetX MNXR83662

3. Phenylalanine Transaminase, EC 2.6.1.1, 2.6.1.42, 2.6.1.5, 2.6.1.57, 2.6.1.58, 2.6.1.9
   2-Oxoglutarate + L-phenylalanine ⇌ L-glutamate + keto-phenylpyruvate  (cytoplasm)
   Genes: 1038922.3.1025_21.peg or 1038922.3.1559_21.peg or 1038922.3.1660_17.peg or 1038922.3.1732_21.peg or 1038922.3.2094_21.peg or 1038922.3.2145_21.peg or 1038922.3.2347_21.peg or 1038922.3.2398_21.peg or 1038922.3.2650_21.peg or 1038922.3.3810_16.peg or 1038922.3.3959_21.peg or 1038922.3.4049_21.peg or 1038922.3.4098_21.peg or 1038922.3.4662_21.peg or 1038922.3.4712_20.peg or 1038922.3.5327_21.peg or 1038922.3.5605_21.peg
   Rhea 25155; KEGG R00694; MetaNetX MNXR102631

4. Phenylpyruvate:Oxygen Oxidoreductase (Hydroxylating, Decarboxylating), EC 1.13.11.27
   O2 + keto-phenylpyruvate → 2-Hydroxyphenylacetate + CO2  (cytoplasm)
   Genes: PFLQ2_RS11145 or PFLQ2_RS04480
   Rhea 31110; KEGG R01372; MetaNetX MNXR103126

5. L-Phenylalanine, Tetrahydrobiopterin:Oxygen Oxidoreductase (4-Hydroxylating)
   O2 + L-phenylalanine + 5,6,7,8-tetrahydrobiopterin → 4a-hydroxytetrahydrobiopterin + L-tyrosine  (cytoplasm)
   Genes: PFLQ2_RS08395
   Rhea 15904; KEGG R01518; MetaNetX MNXR102633

6. 3-deoxy-D-arabino-heptulosonate 7-phosphate synthetase, EC 4.1.2.15
   D-Erythrose 4-phosphate + H2O + Phosphoenolpyruvate → 2-Dehydro-3-deoxy-D-arabino-heptonate 7-phosphate + phosphate  (cytoplasm)
   Genes: (PFLQ2_RS11500 or PFLQ2_RS09115) and PFLQ2_RS09190 and unknown gene
   MetaNetX MNXR1486

7. 3-dehydroquinate synthase, EC 4.2.3.4
   2-Dehydro-3-deoxy-D-arabino-heptonate 7-phosphate → 3-Dehydroquinate + phosphate  (cytoplasm)
   Genes: PFLQ2_RS02080
   MetaNetX MNXR1594

8. 3-dehydroquinate dehydratase, irreversible, EC 4.2.1.10
   3-Dehydroquinate → 3-Dehydroshikimate + H2O  (cytoplasm)
   Genes: PFLQ2_RS03200 or PFLQ2_RS04495
   MetaNetX MNXR55233

9. shikimate dehydrogenase, EC 1.1.1.25
   3-Dehydroshikimate + H+ + NADPH ⇌ NADP+ + Shikimate  (cytoplasm)
   Genes: PFLQ2_RS26955 or PFLQ2_RS04490 or PFLQ2_RS10455
   MetaNetX MNXR55917

10. shikimate kinase, EC 2.7.1.71
   ATP + Shikimate → ADP + H+ + Shikimate 5-phosphate  (cytoplasm)
   Genes: 1038922.3.242_1.peg
   MetaNetX MNXR4842

11. 3-phosphoshikimate 1-carboxyvinyltransferase, EC 2.5.1.19
   Phosphoenolpyruvate + Shikimate 5-phosphate ⇌ 5-O-(1-Carboxyvinyl)-3-phosphoshikimate + phosphate  (cytoplasm)
   Genes: 1038922.3.1661_23.peg
   MetaNetX MNXR4464

12. chorismate synthase, EC 4.2.3.5
   5-O-(1-Carboxyvinyl)-3-phosphoshikimate → chorismate + phosphate  (cytoplasm)
   Genes: 1038922.3.4122_9.peg
   MetaNetX MNXR1160

13. chorismate mutase, EC 5.4.99.5
   chorismate → Prephenate  (cytoplasm)
   Genes: 1038922.3.1659_10_13.peg
   MetaNetX MNXR1159

14. L-arogenate:2-oxoglutarate aminotransferase, EC 2.6.1.57
   L-Arogenate + Oxaloacetate ⇌ L-aspartate + Prephenate  (cytoplasm)
   Genes: 1038922.3.1025_21.peg or 1038922.3.1559_21.peg or 1038922.3.1660_17.peg or 1038922.3.1732_21.peg or 1038922.3.2094_21.peg or 1038922.3.2145_21.peg or 1038922.3.2347_21.peg or 1038922.3.2398_21.peg or 1038922.3.2650_21.peg or 1038922.3.3810_16.peg or 1038922.3.3959_21.peg or 1038922.3.4049_21.peg or 1038922.3.4098_21.peg or 1038922.3.4662_21.peg or 1038922.3.4712_20.peg or 1038922.3.5327_21.peg or 1038922.3.5605_21.peg
   MetaNetX MNXR8691

15. prephenate dehydratase, EC 4.2.1.51
   H+ + Prephenate → CO2 + H2O + keto-phenylpyruvate  (cytoplasm)
   Genes: 1038922.3.1659_10_13.peg or 1038922.3.2524_14.peg
   MetaNetX MNXR4404

Subsystem: Phenylalanine metabolism